Organism: Homo sapiens
Category: Metabolic

Steps
1. NADH + Dihydroxyacetone phosphate + Hydrogen Ion => NAD + Glycerol 3-phosphate; enzyme: Glycerol-3-phosphate dehydrogenase [NAD(+)], cytoplasmic (GPD1)
2. Isotetracosanoyl-CoA + Glycerol 3-phosphate => Coenzyme A + LPA(i-24:0/0:0); enzyme: Glycerol-3-phosphate acyltransferase 1, mitochondrial (GPAM)
3. Palmityl-CoA + LPA(i-24:0/0:0) => Coenzyme A + PA(i-24:0/16:0); enzyme: 1-acyl-sn-glycerol-3-phosphate acyltransferase alpha (AGPAT1)
4. PA(i-24:0/16:0) + Water => DG(i-24:0/16:0/0:0) + Phosphate; enzyme: Phosphatidate phosphatase LPIN1 (LPIN1)
5. Anteisoheneicosanoyl-CoA + DG(i-24:0/16:0/0:0) => Coenzyme A + TG(i-24:0/16:0/a-21:0); enzyme: Diacylglycerol O-acyltransferase 1 (DGAT1)

Linked pathways
Glycolysis via Dihydroxyacetone phosphate

Proteins
Glycerol-3-phosphate acyltransferase 1, mitochondrial (GPAM, Q9HCL2); Glycerol-3-phosphate dehydrogenase [NAD(+)], cytoplasmic (GPD1, P21695); 1-acyl-sn-glycerol-3-phosphate acyltransferase alpha (AGPAT1, Q99943); Diacylglycerol O-acyltransferase 1 (DGAT1, O75907); Phosphatidate phosphatase LPIN1 (LPIN1, Q14693)

Metabolites
Anteisoheneicosanoyl-CoA; Coenzyme A; DG(i-24:0/16:0/0:0); Dihydroxyacetone phosphate; Glycerol 3-phosphate; Hydrogen Ion; Isotetracosanoyl-CoA; LPA(i-24:0/0:0); NAD; NADH; PA(i-24:0/16:0); Palmityl-CoA; Phosphate; TG(i-24:0/16:0/a-21:0); Water

Summary
A triglyceride (TG, triacylglycerol, TAG, or triacylglyceride) is an ester derived from glycerol and three fatty acids. Triglycerides are the main constituents of body fat in humans and other animals, as well as vegetable fat. They are also present in the blood to enable the bidirectional transference of adipose fat and blood glucose from the liver, and are a major component of human skin oils. (Wikipedia) De novo biosynthesis of triglycerides is also known as the phosphatidic acid pathway, and it is mainly associated with the liver and adipose tissue. All membrane-localized enzymes are coloured dark green in the image. First, dihydroxyacetone phosphate (or glycerone phosphate) from glycolysis is used by the cytosolic enzyme glycerol-3-phosphate dehydrogenase [NAD(+)] to synthesize sn-glycerol 3-phosphate. Second, the mitochondrial outer membrane enzyme glycerol-3-phosphate acyltransferase esterifies an acyl-group to the sn-1 position of sn-glycerol 3-phosphate to form 1-acyl-sn-glycerol 3-phosphate (lysophosphatidic acid or LPA). The next three steps are localized to the endoplasmic reticulum membrane. The enzyme 1-acyl-sn-glycerol-3-phosphate acyltransferase converts LPA into phosphatidic acid (1,2-diacyl-sn-glycerol 3-phosphate) by esterifying an acyl-group to the sn-2 position of the glycerol backbone. Next, magnesium-dependent phosphatidate phosphatase catalyzes the conversion of phosphatidic acid into diacylglycerol. Last, the enzyme diacylglycerol O-acyltransferase synthesizes triacylglycerol from diacylglycerol and a fatty acyl-CoA.

References
PMID 18238778, PMID 21873652, PMID 16214399, PMID 8944226, PMID 24549054, PMID 7772607, PMID 14702039, PMID 17974005

Pathway: De Novo Triacylglycerol Biosynthesis TG(i-24:0/16:0/a-21:0) (SMP0042611, PW043515)